# Metabolic pathways - Bipolaris zeicola (part 9 of 10)
KEGG pathway bze01100
Organism: Bipolaris zeicola (Eukaryotes > Fungi > Ascomycetes > Dothideomycetes)
Genes are placed on KEGG's reference pathway by orthology. The organism may not use every step.

## Further reactions
3,4-Dihydroxymandelaldehyde <=> L-Adrenaline. L-Adrenaline + H2O + Oxygen <=> 3,4-Dihydroxymandelaldehyde + Methylamine + Hydrogen peroxide (R02919, EC 1.4.3.4). Catalysed by monoamine oxidase: COCCADRAFT_105976.
L-Adrenaline <=> L-Metanephrine. S-Adenosyl-L-methionine + L-Adrenaline <=> S-Adenosyl-L-homocysteine + L-Metanephrine (R02920, EC 2.1.1.6). Catalysed by catechol O-methyltransferase: COCCADRAFT_627.
L-Metanephrine <=> 3-Methoxy-4-hydroxyphenylglycolaldehyde. L-Metanephrine + H2O + Oxygen <=> 3-Methoxy-4-hydroxyphenylglycolaldehyde + Hydrogen peroxide + Methylamine (R04894, EC 1.4.3.4). Catalysed by monoamine oxidase: COCCADRAFT_105976.
3,4-Dihydroxymandelaldehyde <=> 3,4-Dihydroxyphenylethyleneglycol. 3,4-Dihydroxyphenylethyleneglycol + NAD+ <=> 3,4-Dihydroxymandelaldehyde + NADH + H+ (R04880, EC 1.1.1.1). Catalysed by S-(hydroxymethyl)glutathione dehydrogenase / alcohol dehydrogenase: COCCADRAFT_5367; alcohol dehydrogenase, propanol-preferring: COCCADRAFT_30796, COCCADRAFT_32045, COCCADRAFT_35714, COCCADRAFT_40800, COCCADRAFT_89121, COCCADRAFT_89930.
3,4-Dihydroxyphenylethyleneglycol <=> 3-Methoxy-4-hydroxyphenylethyleneglycol. S-Adenosyl-L-methionine + 3,4-Dihydroxyphenylethyleneglycol <=> S-Adenosyl-L-homocysteine + 3-Methoxy-4-hydroxyphenylethyleneglycol (R04881, EC 2.1.1.6). Catalysed by catechol O-methyltransferase: COCCADRAFT_627.
3,4-Dihydroxymandelate <=> 3-Methoxy-4-hydroxymandelate. S-Adenosyl-L-methionine + 3,4-Dihydroxymandelate <=> S-Adenosyl-L-homocysteine + 3-Methoxy-4-hydroxymandelate (R04887, EC 2.1.1.6). Catalysed by catechol O-methyltransferase: COCCADRAFT_627.
L-Noradrenaline <=> L-Normetanephrine. S-Adenosyl-L-methionine + L-Noradrenaline <=> S-Adenosyl-L-homocysteine + L-Normetanephrine (R02534, EC 2.1.1.6). Catalysed by catechol O-methyltransferase: COCCADRAFT_627.
L-Normetanephrine <=> 3-Methoxy-4-hydroxyphenylglycolaldehyde. L-Normetanephrine + H2O + Oxygen <=> 3-Methoxy-4-hydroxyphenylglycolaldehyde + Ammonia + Hydrogen peroxide (R04893, EC 1.4.3.4). Catalysed by monoamine oxidase: COCCADRAFT_105976.
L-Glutamate 5-semialdehyde <=> L-Glutamate. L-Glutamate 5-semialdehyde + NAD+ + H2O <=> L-Glutamate + NADH + H+ (R00245, EC 1.2.1.88). Catalysed by 1-pyrroline-5-carboxylate dehydrogenase: COCCADRAFT_26668.
3'-Phosphoadenylyl sulfate <=> Adenylyl sulfate. 3'-Phosphoadenylyl sulfate + H2O <=> Adenylyl sulfate + Orthophosphate (R00508, EC 3.1.3.7). Catalysed by 3'(2'), 5'-bisphosphate nucleotidase: COCCADRAFT_25603, COCCADRAFT_95501.
D-Galactose <=> D-Galactonate. D-Galactose + Oxygen + H2O <=> D-Galactonate + Hydrogen peroxide (R01098, EC 1.1.3.9). Catalysed by galactose oxidase: COCCADRAFT_112601, COCCADRAFT_37603, COCCADRAFT_9952.
Arabinan <=> L-Arabinose. Arabinan + H2O <=> Arabinan + L-Arabinose (R01762, EC 3.2.1.55). Catalysed by alpha-L-arabinofuranosidase: COCCADRAFT_88221, COCCADRAFT_96282; non-reducing end alpha-L-arabinofuranosidase: COCCADRAFT_30321.
Lactose <=> alpha-D-Glucose + D-Galactose. Lactose + H2O <=> alpha-D-Glucose + D-Galactose (R01678, EC 3.2.1.23). Catalysed by beta-galactosidase: COCCADRAFT_97675.
UDP-alpha-D-galactose <=> alpha-D-Galactosyl-(1->3)-1D-myo-inositol. UDP-alpha-D-galactose + myo-Inositol <=> UDP + alpha-D-Galactosyl-(1->3)-1D-myo-inositol (R01192, EC 2.4.1.123). Catalysed by inositol 3-alpha-galactosyltransferase: COCCADRAFT_47249.
Raffinose <=> Sucrose. Raffinose + H2O <=> D-Galactose + Sucrose (R01103, EC 3.2.1.22). Catalysed by alpha-galactosidase: COCCADRAFT_36823, COCCADRAFT_4781, COCCADRAFT_8389, COCCADRAFT_97889.
Raffinose <=> Melibiose. Raffinose + H2O <=> Melibiose + D-Fructose (R02410, EC 3.2.1.26). Catalysed by beta-fructofuranosidase: COCCADRAFT_100469, COCCADRAFT_94419.
Melibiose <=> D-Glucose. Melibiose + H2O <=> D-Galactose + D-Glucose (R01101, EC 3.2.1.22). Catalysed by alpha-galactosidase: COCCADRAFT_36823, COCCADRAFT_4781, COCCADRAFT_8389, COCCADRAFT_97889.
Stachyose <=> D-Gal alpha 1->6D-Gal alpha 1->6D-Glucose. Stachyose + H2O <=> D-Gal alpha 1->6D-Gal alpha 1->6D-Glucose + D-Fructose (R03635, EC 3.2.1.26). Catalysed by beta-fructofuranosidase: COCCADRAFT_100469, COCCADRAFT_94419.
D-Gal alpha 1->6D-Gal alpha 1->6D-Glucose <=> D-Galactose. D-Gal alpha 1->6D-Gal alpha 1->6D-Glucose + H2O <=> D-Galactose + Melibiose (R05549, EC 3.2.1.22). Catalysed by alpha-galactosidase: COCCADRAFT_36823, COCCADRAFT_4781, COCCADRAFT_8389, COCCADRAFT_97889.
Raffinose <=> Stachyose. Stachyose + H2O <=> Raffinose + D-Galactose (R03634, EC 3.2.1.22). Catalysed by alpha-galactosidase: COCCADRAFT_36823, COCCADRAFT_4781, COCCADRAFT_8389, COCCADRAFT_97889.
1-Alkyl-2-acylglycerol <=> 1-Alkyl-2-acylglycerophosphoethanolamine. CDP-ethanolamine + 1-Alkyl-2-acylglycerol <=> CMP + 1-Alkyl-2-acylglycerophosphoethanolamine (R06364, EC 2.7.8.1). Catalysed by ethanolaminephosphotransferase: COCCADRAFT_103550, COCCADRAFT_36050.
sn-Glycerol 3-phosphate <=> Glycerol. sn-Glycerol 3-phosphate + H2O <=> Glycerol + Orthophosphate (R00841, EC 3.1.3.21). Catalysed by glycerol-1-phosphatase: COCCADRAFT_5464.
sn-Glycerol 3-phosphate <=> Glycerone phosphate. sn-Glycerol 3-phosphate + NAD+ <=> Glycerone phosphate + NADH + H+ (R00842, EC 1.1.1.8). Catalysed by glycerol-3-phosphate dehydrogenase (NAD+): COCCADRAFT_32285.
sn-Glycerol 3-phosphate <=> Glycerol. ATP + Glycerol <=> ADP + sn-Glycerol 3-phosphate (R00847, EC 2.7.1.30). Catalysed by glycerol kinase: COCCADRAFT_85322.
sn-Glycerol 3-phosphate <=> Glycerone phosphate. sn-Glycerol 3-phosphate + FAD <=> Glycerone phosphate + FADH2 (R00848, EC 1.1.5.3). Catalysed by glycerol-3-phosphate dehydrogenase: COCCADRAFT_6632.
1-Acyl-sn-glycerol 3-phosphate <=> Acylglycerone phosphate. 1-Acyl-sn-glycerol 3-phosphate + NADP+ <=> Acylglycerone phosphate + NADPH + H+ (R02756, EC 1.1.1.101). Catalysed by 1-acylglycerone phosphate reductase: COCCADRAFT_110806, COCCADRAFT_9322.
O-Alkylglycerone phosphate <=> 1-Alkyl-sn-glycero-3-phosphate. 1-Alkyl-sn-glycero-3-phosphate + NADP+ <=> O-Alkylglycerone phosphate + NADPH + H+ (R04360, EC 1.1.1.101). Catalysed by 1-acylglycerone phosphate reductase: COCCADRAFT_110806, COCCADRAFT_9322.
2-Acetyl-1-alkyl-sn-glycero-3-phosphocholine <=> 1-Organyl-2-lyso-sn-glycero-3-phosphocholine. Acetyl-CoA + 1-Organyl-2-lyso-sn-glycero-3-phosphocholine <=> CoA + 2-Acetyl-1-alkyl-sn-glycero-3-phosphocholine (R03437, EC 2.3.1.67). Catalysed by lysophospholipid acyltransferase: COCCADRAFT_7983.
1-Organyl-2-lyso-sn-glycero-3-phosphocholine <=> 1-Radyl-2-acyl-sn-glycero-3-phosphocholine. 1-Radyl-2-acyl-sn-glycero-3-phosphocholine + H2O <=> 1-Organyl-2-lyso-sn-glycero-3-phosphocholine + Carboxylate (R07387, EC 3.1.1.4). Catalysed by TAG lipase / steryl ester hydrolase / phospholipase A2 / LPA acyltransferase: COCCADRAFT_25652; cytosolic phospholipase A2: COCCADRAFT_100425.
2-Acetyl-1-alkyl-sn-glycero-3-phosphocholine <=> 1-Organyl-2-lyso-sn-glycero-3-phosphocholine. 2-Acetyl-1-alkyl-sn-glycero-3-phosphocholine + H2O <=> 1-Organyl-2-lyso-sn-glycero-3-phosphocholine + Acetate (R04452, EC 3.1.1.47). Catalysed by platelet-activating factor acetylhydrolase: COCCADRAFT_37759, COCCADRAFT_7182, COCCADRAFT_99864; platelet-activating factor acetylhydrolase IB subunit alpha: COCCADRAFT_100490.
1,2-Diacyl-sn-glycerol <=> Triacylglycerol. Phospholipid + 1,2-Diacyl-sn-glycerol <=> Lysophospholipid + Triacylglycerol (R05333, EC 2.3.1.158). Catalysed by phospholipid:diacylglycerol acyltransferase: COCCADRAFT_33431.
1,2-Diacyl-sn-glycerol <=> Phosphatidate. CTP + 1,2-Diacyl-sn-glycerol <=> CDP + Phosphatidate (R09944, EC 2.7.1.174). Catalysed by diacylglycerol kinase (CTP): COCCADRAFT_3592.
N-Acetyl-D-glucosamine 6-phosphate <=> D-Glucosamine 6-phosphate. N-Acetyl-D-glucosamine 6-phosphate + H2O <=> D-Glucosamine 6-phosphate + Acetate (R02059, EC 3.5.1.25). Catalysed by N-acetylglucosamine-6-phosphate deacetylase: COCCADRAFT_23270, COCCADRAFT_41016.
cis-4-Hydroxy-D-proline <=> 1-Pyrroline-4-hydroxy-2-carboxylate. cis-4-Hydroxy-D-proline + Oxygen <=> 1-Pyrroline-4-hydroxy-2-carboxylate + Hydrogen peroxide (R04221, EC 1.4.3.3). Catalysed by D-amino-acid oxidase: COCCADRAFT_107125, COCCADRAFT_110196, COCCADRAFT_22330, COCCADRAFT_39756.
Ethylene oxide <=> Ethylene glycol. Ethylene oxide + H2O <=> Ethylene glycol (R05842, EC 3.3.2.10). Catalysed by soluble epoxide hydrolase / lipid-phosphate phosphatase: COCCADRAFT_10479, COCCADRAFT_23112, COCCADRAFT_24314.
Methanol <=> Formaldehyde. Methanol + Oxygen <=> Formaldehyde + Hydrogen peroxide (R00608, EC 1.1.3.13). Catalysed by alcohol oxidase: COCCADRAFT_85893, COCCADRAFT_90144.
Phytic acid <=> D-myo-Inositol 1,2,4,5,6-pentakisphosphate. Phytic acid + H2O <=> D-myo-Inositol 1,2,4,5,6-pentakisphosphate + Orthophosphate (R03371, EC 3.1.3.8). Catalysed by 3-phytase: COCCADRAFT_102761.
Phytic acid <=> 1-Diphosinositol pentakisphosphate. ATP + Phytic acid <=> ADP + 1-Diphosinositol pentakisphosphate (R05799, EC 2.7.4.24). Catalysed by inositol-hexakisphosphate/diphosphoinositol-pentakisphosphate 1-kinase: COCCADRAFT_86656.
1-Diphosinositol pentakisphosphate <=> 1D-myo-Inositol 1,5-bis(diphosphate) 2,3,4,6-tetrakisphosphate. ATP + 1-Diphosinositol pentakisphosphate <=> ADP + 1D-myo-Inositol 1,5-bis(diphosphate) 2,3,4,6-tetrakisphosphate (R10548, EC 2.7.4.21). Catalysed by inositol-hexakisphosphate 5-kinase: COCCADRAFT_36786.
Phytic acid <=> 5-PP-InsP5. ATP + Phytic acid <=> ADP + 5-PP-InsP5 (R09087, EC 2.7.4.21). Catalysed by inositol-hexakisphosphate 5-kinase: COCCADRAFT_36786.
5-PP-InsP5 <=> 1D-myo-Inositol 1,5-bis(diphosphate) 2,3,4,6-tetrakisphosphate. ATP + 5-PP-InsP5 <=> ADP + 1D-myo-Inositol 1,5-bis(diphosphate) 2,3,4,6-tetrakisphosphate (R08964, EC 2.7.4.24). Catalysed by inositol-hexakisphosphate/diphosphoinositol-pentakisphosphate 1-kinase: COCCADRAFT_86656.
1-Acylglycerol <=> 1,2-Diacyl-sn-glycerol. Acyl-CoA + 1-Acylglycerol <=> CoA + 1,2-Diacyl-sn-glycerol (R03755, EC 2.3.1.22). Catalysed by 2-acylglycerol O-acyltransferase 2: COCCADRAFT_108963.
1-Acylglycerol <=> 1,2-Diacyl-sn-glycerol. 2,3-Dehydroacyl-CoA + 1-Acylglycerol <=> CoA + 1,2-Diacyl-sn-glycerol (R03756, EC 2.3.1.22). Catalysed by 2-acylglycerol O-acyltransferase 2: COCCADRAFT_108963.
Lactosylceramide <=> Globotriaosylceramide. H2O + Globotriaosylceramide <=> D-Galactose + Lactosylceramide (R05961, EC 3.2.1.22). Catalysed by alpha-galactosidase: COCCADRAFT_36823, COCCADRAFT_4781, COCCADRAFT_8389, COCCADRAFT_97889.
Globotriaosylceramide <=> Globoside. H2O + Globoside <=> N-Acetyl-D-galactosamine + Globotriaosylceramide (R05963, EC 3.2.1.52). Catalysed by hexosaminidase: COCCADRAFT_28677, COCCADRAFT_3510, COCCADRAFT_86053.
GM3 <=> GM2. GM2 + H2O <=> GM3 + N-Acetyl-D-galactosamine (R06004, EC 3.2.1.52). Catalysed by hexosaminidase: COCCADRAFT_28677, COCCADRAFT_3510, COCCADRAFT_86053.
Pectate <=> D-Galacturonate. Pectate + H2O <=> D-Galacturonate + Pectate (R01982, EC 3.2.1.15, 3.2.1.67). Catalysed by polygalacturonase: COCCADRAFT_3126, COCCADRAFT_95335; galacturan 1,4-alpha-galacturonidase: COCCADRAFT_29630, COCCADRAFT_7208.
Pectate <=> 4-(4-Deoxy-alpha-D-gluc-4-enuronosyl)-D-galacturonate. Pectate <=> 4-(4-Deoxy-alpha-D-gluc-4-enuronosyl)-D-galacturonate + Pectate (R02361, EC 4.2.2.2). Catalysed by pectate lyase: COCCADRAFT_2578, COCCADRAFT_8984, COCCADRAFT_9392; pectate lyase: COCCADRAFT_100657, COCCADRAFT_101550, COCCADRAFT_102250, COCCADRAFT_40748, COCCADRAFT_85194.
Phosphatidylethanolamine <=> Phosphatidate. Phosphatidylethanolamine + H2O <=> Ethanolamine + Phosphatidate (R02051, EC 3.1.4.4). Catalysed by phospholipase D1/2: COCCADRAFT_88184, COCCADRAFT_90458, COCCADRAFT_95028.
CDP-diacylglycerol <=> Phosphatidylglycerophosphate. CDP-diacylglycerol + sn-Glycerol 3-phosphate <=> CMP + Phosphatidylglycerophosphate (R01801, EC 2.7.8.5). Catalysed by CDP-diacylglycerol---glycerol-3-phosphate 3-phosphatidyltransferase: COCCADRAFT_83988.
Phosphatidylglycerophosphate <=> Phosphatidylglycerol. Phosphatidylglycerophosphate + H2O <=> Phosphatidylglycerol + Orthophosphate (R02029, EC 3.1.3.27). Catalysed by phosphatidylglycerophosphatase: COCCADRAFT_99456.
CDP-diacylglycerol + Phosphatidylglycerol <=> Cardiolipin. Phosphatidylglycerol + CDP-diacylglycerol <=> Cardiolipin + CMP (R02030, EC 2.7.8.41). Catalysed by cardiolipin synthase (CMP-forming): COCCADRAFT_1119.
D-Glucose 6-phosphate <=> D-Glucose. ATP + D-Glucose <=> ADP + D-Glucose 6-phosphate (R00299, EC 2.7.1.1). Catalysed by hexokinase: COCCADRAFT_107922, COCCADRAFT_86083, COCCADRAFT_86737.
D-Glucose 6-phosphate <=> D-Fructose 6-phosphate (R00771, EC 5.3.1.9). Catalysed by glucose-6-phosphate isomerase: COCCADRAFT_90114.
D-Glucose 6-phosphate <=> 1D-myo-Inositol 3-phosphate (R07324, EC 5.5.1.4). Catalysed by myo-inositol-1-phosphate synthase: COCCADRAFT_24545.
D-Ornithine <=> 5-Amino-2-oxopentanoic acid. D-Ornithine + H2O + Oxygen <=> 5-Amino-2-oxopentanoic acid + Ammonia + Hydrogen peroxide (R02457, EC 1.4.3.3). Catalysed by D-amino-acid oxidase: COCCADRAFT_107125, COCCADRAFT_110196, COCCADRAFT_22330, COCCADRAFT_39756.
D-Ornithine <=> D-Arginine. D-Arginine + H2O <=> D-Ornithine + Urea (R02458, EC 3.5.3.10). Catalysed by guanidinobutyrase / D-arginase: COCCADRAFT_28718, COCCADRAFT_39903, COCCADRAFT_81766, COCCADRAFT_90336.
Lactosylceramide <=> Glucosylceramide. Lactosylceramide + H2O <=> Glucosylceramide + D-Galactose (R03355, EC 3.2.1.23). Catalysed by beta-galactosidase: COCCADRAFT_97675.
Lactosylceramide sulfate <=> Gangliotriaosylceramide-II3 sulfate. Gangliotriaosylceramide-II3 sulfate + H2O <=> Lactosylceramide sulfate + N-Acetyl-D-galactosamine (R12963, EC 3.2.1.52). Catalysed by hexosaminidase: COCCADRAFT_28677, COCCADRAFT_3510, COCCADRAFT_86053.
Glutathione <=> Cys-Gly. Glutathione + H2O <=> Cys-Gly + L-Glutamate (R00494, EC 3.4.19.13). Catalysed by gamma-glutamyltranspeptidase / glutathione hydrolase: COCCADRAFT_2141, COCCADRAFT_2225.
Cys-Gly <=> Glycine + L-Cysteine. Cys-Gly + H2O <=> L-Cysteine + Glycine (R00899, EC 3.4.13.-). Catalysed by Cys-Gly metallodipeptidase DUG1: COCCADRAFT_9188.
Glutathione <=> (5-L-Glutamyl)-L-amino acid. Glutathione + L-Amino acid <=> Cys-Gly + (5-L-Glutamyl)-L-amino acid (R01262, EC 2.3.2.2). Catalysed by gamma-glutamyltranspeptidase / glutathione hydrolase: COCCADRAFT_2141, COCCADRAFT_2225.
Glutathione <=> R-S-Glutathione. RX + Glutathione <=> Halide + R-S-Glutathione (R03522, EC 2.5.1.18). Catalysed by glutathione S-transferase: COCCADRAFT_102666, COCCADRAFT_104054, COCCADRAFT_105770, COCCADRAFT_21344, COCCADRAFT_27310, COCCADRAFT_33221, COCCADRAFT_33472, COCCADRAFT_37613, COCCADRAFT_94577, COCCADRAFT_94712, COCCADRAFT_9800; glutathione S-transferase kappa 1: COCCADRAFT_92661.
R-S-Glutathione <=> R-S-Cysteinylglycine. R-S-Glutathione + H2O <=> R-S-Cysteinylglycine + L-Glutamate (R03916, EC 2.3.2.2). Catalysed by gamma-glutamyltranspeptidase / glutathione hydrolase: COCCADRAFT_2141, COCCADRAFT_2225.
R-S-Cysteinylglycine <=> S-Substituted L-cysteine. R-S-Cysteinylglycine + H2O <=> S-Substituted L-cysteine + Glycine (R04951, EC 3.4.13.-). Catalysed by Cys-Gly metallodipeptidase DUG1: COCCADRAFT_9188.
Glutathione disulfide <=> Glutathione. 2 Glutathione + NADP+ <=> Glutathione disulfide + NADPH + H+ (R00115, EC 1.8.1.7). Catalysed by glutathione reductase (NADPH): COCCADRAFT_30368.
Glutathione <=> 5-Oxoproline + Cys-Gly. Glutathione <=> Cys-Gly + 5-Oxoproline (R11861, EC 4.3.2.7). Catalysed by glutathione-specific gamma-glutamylcyclotransferase: COCCADRAFT_98870.
Glutathione disulfide <=> Glutathione. 2 Glutathione + ROOH <=> Glutathione disulfide + H2O + ROH (R12578, EC 1.11.1.27). Catalysed by glutaredoxin/glutathione-dependent peroxiredoxin: COCCADRAFT_21811, COCCADRAFT_5127.
Dolichyl diphosphate <=> Dolichyl phosphate. Dolichyl diphosphate + H2O <=> Dolichyl phosphate + Orthophosphate (R01004, EC 3.6.1.43). Catalysed by dolichyldiphosphatase: COCCADRAFT_4789.
Nitroalkane <=> Nitrite. Ethylnitronate + Oxygen + Reduced FMN <=> Acetaldehyde + Nitrite + FMN + H2O (R00025, EC 1.13.12.16). Catalysed by nitronate monooxygenase: COCCADRAFT_113631.
Peptide <=> L-Proline. Peptide + H2O <=> L-Proline + Peptide (R00135, EC 3.4.11.5). Catalysed by proline iminopeptidase: COCCADRAFT_28952.
P1,P3-Bis(5'-adenosyl) triphosphate <=> ADP. P1,P3-Bis(5'-adenosyl) triphosphate + H2O <=> ADP + AMP (R00187, EC 3.6.1.29). Catalysed by bis(5'-adenosyl)-triphosphatase: COCCADRAFT_87989.
4-Hydroxy-2-oxoglutarate <=> Glyoxylate. 4-Hydroxy-2-oxoglutarate <=> Pyruvate + Glyoxylate (R00470, EC 4.1.3.16). Catalysed by 4-hydroxy-2-oxoglutarate aldolase: COCCADRAFT_109610, COCCADRAFT_37284, COCCADRAFT_9535.
L-Asparagine <=> L-Aspartate. L-Asparagine + H2O <=> L-Aspartate + Ammonia (R00485, EC 3.5.1.1). Catalysed by L-asparaginase: COCCADRAFT_107607, COCCADRAFT_108450, COCCADRAFT_25500.
Formamide <=> Ammonia. Formamide + H2O <=> Formate + Ammonia (R00524, EC 3.5.1.49). Catalysed by formamidase: COCCADRAFT_103324.
Nitrile <=> Ammonia. Nitrile + 2 H2O <=> Carboxylate + Ammonia (R00540, EC 3.5.5.1). Catalysed by nitrilase: COCCADRAFT_106140, COCCADRAFT_34903, COCCADRAFT_7709, COCCADRAFT_83227.
L-Asparagine <=> L-Aspartate. ATP + L-Aspartate + L-Glutamine + H2O <=> AMP + Diphosphate + L-Asparagine + L-Glutamate (R00578, EC 6.3.5.4). Catalysed by asparagine synthase (glutamine-hydrolysing): COCCADRAFT_6624, COCCADRAFT_96228.
ITP <=> IDP. ITP + H2O <=> IDP + Orthophosphate (R00719, EC 3.6.1.5). Catalysed by Golgi apyrase: COCCADRAFT_8703.
IDP <=> IMP. IDP + H2O <=> IMP + Orthophosphate (R00961, EC 3.6.1.5). Catalysed by Golgi apyrase: COCCADRAFT_8703.
ITP <=> IMP. ITP + H2O <=> IMP + Diphosphate (R00720, EC 3.6.1.66). Catalysed by XTP/dITP diphosphohydrolase: COCCADRAFT_83865.
ITP <=> IDP. ATP + IDP <=> ADP + ITP (R00722, EC 2.7.4.6). Catalysed by nucleoside-diphosphate kinase: COCCADRAFT_25082.
Ethanol <=> Acetaldehyde. Ethanol + NADP+ <=> Acetaldehyde + NADPH + H+ (R00746, EC 1.1.1.2). Catalysed by alcohol dehydrogenase (NADP+): COCCADRAFT_109624, COCCADRAFT_35593, COCCADRAFT_38692, COCCADRAFT_83099.
Ethanol <=> Acetaldehyde. Ethanol + NAD+ <=> Acetaldehyde + NADH + H+ (R00754, EC 1.1.1.1). Catalysed by S-(hydroxymethyl)glutathione dehydrogenase / alcohol dehydrogenase: COCCADRAFT_5367; alcohol dehydrogenase, propanol-preferring: COCCADRAFT_30796, COCCADRAFT_32045, COCCADRAFT_35714, COCCADRAFT_40800, COCCADRAFT_89121, COCCADRAFT_89930.
2-(alpha-Hydroxyethyl)thiamine diphosphate <=> Acetaldehyde. Acetaldehyde + Thiamin diphosphate <=> 2-(alpha-Hydroxyethyl)thiamine diphosphate (R00755, EC 4.1.1.1). Catalysed by pyruvate decarboxylase: COCCADRAFT_109843, COCCADRAFT_27125.
Mannitol <=> D-Fructose. Mannitol + NAD+ <=> D-Fructose + NADH + H+ (R00868, EC 1.1.1.67). Catalysed by mannitol 2-dehydrogenase: COCCADRAFT_108425.
Mannitol <=> D-Fructose. Mannitol + NADP+ <=> D-Fructose + NADPH + H+ (R00870, EC 1.1.1.138). Catalysed by mannitol 2-dehydrogenase (NADP+): COCCADRAFT_36831.
D-Sorbitol <=> D-Fructose. D-Sorbitol + NAD+ <=> D-Fructose + NADH + H+ (R00875, EC 1.1.1.14). Catalysed by L-iditol 2-dehydrogenase: COCCADRAFT_33493, COCCADRAFT_89642.
Dolichyl phosphate D-mannose <=> GDP-mannose + Dolichyl phosphate. GDP-mannose + Dolichyl phosphate <=> GDP + Dolichyl phosphate D-mannose (R01009, EC 2.4.1.83). Catalysed by dolichol-phosphate mannosyltransferase: COCCADRAFT_84501; dolichol phosphate-mannose biosynthesis regulatory protein: COCCADRAFT_92749; dolichol-phosphate mannosyltransferase subunit 3: COCCADRAFT_91720.
D-Ribose <=> D-Ribose 5-phosphate. ATP + D-Ribose <=> ADP + D-Ribose 5-phosphate (R01051, EC 2.7.1.15). Catalysed by ribokinase: COCCADRAFT_28305.
ADP-ribose <=> D-Ribose 5-phosphate. ADP-ribose + H2O <=> AMP + D-Ribose 5-phosphate (R01054, EC 3.6.1.13, 3.6.1.-). Catalysed by ADP-ribose diphosphatase: COCCADRAFT_103272, COCCADRAFT_3868.
Nicotinamide-beta-riboside <=> Nicotinamide. Nicotinamide-beta-riboside + H2O <=> Nicotinamide + D-Ribose (R01273, EC 3.2.2.3). Catalysed by uridine nucleosidase: COCCADRAFT_97267.
2-Oxosuccinamate <=> Oxaloacetate. 2-Oxosuccinamate + H2O <=> Oxaloacetate + Ammonia (R00348, EC 3.5.1.3). Catalysed by omega-amidase: COCCADRAFT_102928.
Acyl-[acyl-carrier protein] <=> trans-2,3-Dehydroacyl-[acyl-carrier protein]. Acyl-[acyl-carrier protein] + NADP+ <=> trans-2,3-Dehydroacyl-[acyl-carrier protein] + NADPH + H+ (R01404, EC 1.3.1.-). Catalysed by fatty acid synthase subunit beta, fungi type: COCCADRAFT_113337, COCCADRAFT_7010; mitochondrial enoyl-[acyl-carrier protein] reductase / trans-2-enoyl-CoA reductase: COCCADRAFT_2010.
Formamide <=> Hydrogen cyanide. Formamide <=> Hydrogen cyanide + H2O (R01408, EC 4.2.1.66). Catalysed by cyanide hydratase: COCCADRAFT_7345.
1,4-beta-D-Xylan <=> D-Xylose. D-Xylose + 1,4-beta-D-Xylan <=> 1,4-beta-D-Xylan + H2O (R01433, EC 3.2.1.37). Catalysed by xylan 1,4-beta-xylosidase: COCCADRAFT_96787; xylan 1,4-beta-xylosidase: COCCADRAFT_101820, COCCADRAFT_104262.
D-Arabinono-1,4-lactone <=> Dehydro-D-arabinono-1,4-lactone. D-Arabinono-1,4-lactone + Oxygen <=> Dehydro-D-arabinono-1,4-lactone + Hydrogen peroxide (R02715, EC 1.1.3.37). Catalysed by D-arabinono-1,4-lactone oxidase: COCCADRAFT_84782.
D-Xylose <=> D-Xylonolactone. D-Xylose + NADP+ <=> D-Xylonolactone + NADPH + H+ (R01430, EC 1.1.1.179). Catalysed by D-xylose 1-dehydrogenase (NADP+, D-xylono-1,5-lactone-forming): COCCADRAFT_3352.
D-Xylose <=> Xylitol. Xylitol + NADP+ <=> D-Xylose + NADPH + H+ (R01431, EC 1.1.1.307, 1.1.1.431). Catalysed by D-xylose reductase: COCCADRAFT_7101.
D-Xylose <=> Xylitol. Xylitol + NAD+ <=> D-Xylose + NADH + H+ (R09477, EC 1.1.1.307, 1.1.1.430). Catalysed by D-xylose reductase: COCCADRAFT_7101.
Deoxycytidine <=> dCMP. dCMP + H2O <=> Deoxycytidine + Orthophosphate (R01664, EC 3.1.3.5, 3.1.3.89). Catalysed by 5'-nucleotidase: COCCADRAFT_101255; 5'/3'-nucleotidase: COCCADRAFT_1034; 5'-deoxynucleotidase: COCCADRAFT_108835.
Pyridoxal <=> Pyridoxine. Pyridoxine + NADP+ <=> Pyridoxal + NADPH + H+ (R01708, EC 1.1.1.65). Catalysed by pyridoxine 4-dehydrogenase: COCCADRAFT_94635.
Pyridoxal <=> Pyridoxamine. Pyridoxamine + H2O + Oxygen <=> Pyridoxal + Ammonia + Hydrogen peroxide (R01710, EC 1.4.3.5). Catalysed by pyridoxamine 5'-phosphate oxidase: COCCADRAFT_1012, COCCADRAFT_30850.
Pyridoxal <=> Pyridoxine. Pyridoxine + Oxygen <=> Pyridoxal + Hydrogen peroxide (R01711, EC 1.4.3.5). Catalysed by pyridoxamine 5'-phosphate oxidase: COCCADRAFT_1012, COCCADRAFT_30850.
(R)-S-Lactoylglutathione <=> (R)-Lactate. (R)-S-Lactoylglutathione + H2O <=> Glutathione + (R)-Lactate (R01736, EC 3.1.2.6). Catalysed by hydroxyacylglutathione hydrolase: COCCADRAFT_109697.
O-Acetyl-L-homoserine <=> L-Homoserine. Acetyl-CoA + L-Homoserine <=> CoA + O-Acetyl-L-homoserine (R01776, EC 2.3.1.31). Catalysed by homoserine O-acetyltransferase/O-succinyltransferase: COCCADRAFT_89886.
Quinate <=> 3-Dehydroquinate. Quinate + NAD+ <=> 3-Dehydroquinate + NADH + H+ (R01872, EC 1.1.1.24). Catalysed by quinate dehydrogenase: COCCADRAFT_83737.
ADP-ribose <=> alpha-D-Ribose 1-phosphate. ADP-ribose + H2O <=> alpha-D-Ribose 1-phosphate + AMP (R01885, EC 3.6.1.21). Catalysed by ADP-sugar diphosphatase: COCCADRAFT_34207, COCCADRAFT_4248.
D-Glucosamine <=> D-Glucosamine 6-phosphate. ATP + D-Glucosamine <=> ADP + D-Glucosamine 6-phosphate (R01961, EC 2.7.1.1). Catalysed by hexokinase: COCCADRAFT_107922, COCCADRAFT_86083, COCCADRAFT_86737.
D-Glucosamine <=> D-Glucosaminide. D-Glucosamine + D-Glucosaminide <=> D-Glucosaminide + H2O (R01966, EC 3.2.1.165). Catalysed by exo-1,4-beta-D-glucosaminidase: COCCADRAFT_5109.
O-Acetyl-L-homoserine <=> L-Homocysteine. O-Acetyl-L-homoserine + Thiosulfate + Thioredoxin + H+ <=> L-Homocysteine + Sulfite + Thioredoxin disulfide + Acetate (R02026). Catalysed by cystathionine gamma-synthase: COCCADRAFT_31775.
Imidazole-4-acetaldehyde <=> Imidazole-4-acetate. Imidazole-4-acetaldehyde + NAD+ + H2O <=> Imidazole-4-acetate + NADH + H+ (R04065, EC 1.2.1.3). Catalysed by aldehyde dehydrogenase (NAD+): COCCADRAFT_103662, COCCADRAFT_104402, COCCADRAFT_106502, COCCADRAFT_112171, COCCADRAFT_2153, COCCADRAFT_40769, COCCADRAFT_41438, COCCADRAFT_6211, COCCADRAFT_7575, COCCADRAFT_91077.
N-Methylhistamine <=> Methylimidazole acetaldehyde. N-Methylhistamine + H2O + Oxygen <=> Methylimidazole acetaldehyde + Ammonia + Hydrogen peroxide (R04674, EC 1.4.3.4). Catalysed by monoamine oxidase: COCCADRAFT_105976.
D-Mannitol 1-phosphate <=> D-Fructose 6-phosphate. D-Mannitol 1-phosphate + NAD+ <=> D-Fructose 6-phosphate + NADH + H+ (R00758, EC 1.1.1.17). Catalysed by mannitol-1-phosphate 5-dehydrogenase: COCCADRAFT_2394.
5alpha-Pregnane-3,20-dione <=> Progesterone. 5alpha-Pregnane-3,20-dione + NADP+ <=> Progesterone + NADPH + H+ (R02208, EC 1.3.1.22). Catalysed by 3-oxo-5-alpha-steroid 4-dehydrogenase 3 / polyprenol reductase: COCCADRAFT_3232.
Arachidonate <=> Phosphatidylcholine. Phosphatidylcholine + H2O <=> 1-Acyl-sn-glycero-3-phosphocholine + Arachidonate (R01317, EC 3.1.1.4). Catalysed by TAG lipase / steryl ester hydrolase / phospholipase A2 / LPA acyltransferase: COCCADRAFT_25652; cytosolic phospholipase A2: COCCADRAFT_100425.
14,15-EET <=> 14,15-DHET. 14,15-EET + H2O <=> 14,15-DHET (R07108, EC 3.3.2.10). Catalysed by soluble epoxide hydrolase / lipid-phosphate phosphatase: COCCADRAFT_10479, COCCADRAFT_23112, COCCADRAFT_24314.
11,12-EET <=> 11,12-DHET. 11,12-EET + H2O <=> 11,12-DHET (R07109, EC 3.3.2.10). Catalysed by soluble epoxide hydrolase / lipid-phosphate phosphatase: COCCADRAFT_10479, COCCADRAFT_23112, COCCADRAFT_24314.
8,9-EET <=> 8,9-DHET. 8,9-EET + H2O <=> 8,9-DHET (R07110, EC 3.3.2.10). Catalysed by soluble epoxide hydrolase / lipid-phosphate phosphatase: COCCADRAFT_10479, COCCADRAFT_23112, COCCADRAFT_24314.
5,6-EET <=> 5,6-DHET. 5,6-EET + H2O <=> 5,6-DHET (R07111, EC 3.3.2.10). Catalysed by soluble epoxide hydrolase / lipid-phosphate phosphatase: COCCADRAFT_10479, COCCADRAFT_23112, COCCADRAFT_24314.
Nicotinamide-beta-riboside <=> Nicotinamide. Nicotinamide-beta-riboside + Orthophosphate <=> Nicotinamide + alpha-D-Ribose 1-phosphate (R02294, EC 2.4.2.1). Catalysed by purine-nucleoside phosphorylase: COCCADRAFT_99892.
Nicotinamide-beta-riboside <=> Nicotinamide D-ribonucleotide. Nicotinamide D-ribonucleotide + H2O <=> Nicotinamide-beta-riboside + Orthophosphate (R02323, EC 3.1.3.5, 3.1.3.-). Catalysed by 5'-nucleotidase: COCCADRAFT_101255; 5'/3'-nucleotidase: COCCADRAFT_1034; IMP and pyridine-specific 5'-nucleotidase: COCCADRAFT_2013; pyrimidine and pyridine-specific 5'-nucleotidase: COCCADRAFT_98608.
Nicotinamide D-ribonucleotide <=> NAD+. NAD+ + H2O <=> AMP + Nicotinamide D-ribonucleotide (R00103, EC 3.6.1.22). Catalysed by NAD+ diphosphatase: COCCADRAFT_86982.
Nicotinamide D-ribonucleotide <=> NAD+. ATP + Nicotinamide D-ribonucleotide <=> Diphosphate + NAD+ (R00137, EC 2.7.7.1, 2.7.7.18). Catalysed by nicotinamide mononucleotide adenylyltransferase: COCCADRAFT_31099; nicotinamide-nucleotide adenylyltransferase: COCCADRAFT_34706.
Nicotinamide-beta-riboside <=> Nicotinamide D-ribonucleotide. ATP + Nicotinamide-beta-riboside <=> ADP + Nicotinamide D-ribonucleotide (R02324, EC 2.7.1.22). Catalysed by nicotinamide/nicotinate riboside kinase: COCCADRAFT_103794.
L-Rhamnofuranose <=> L-Rhamnono-1,4-lactone. L-Rhamnofuranose + NAD+ <=> L-Rhamnono-1,4-lactone + NADH + H+ (R03942, EC 1.1.1.173). Catalysed by L-rhamnose 1-dehydrogenase: COCCADRAFT_36707.
L-Rhamnono-1,4-lactone <=> L-Rhamnonate. L-Rhamnono-1,4-lactone + H2O <=> L-Rhamnonate (R03772, EC 3.1.1.65). Catalysed by L-rhamnono-1,4-lactonase: COCCADRAFT_95946.
2-Dehydro-3-deoxy-L-rhamnonate <=> (S)-Lactaldehyde. 2-Dehydro-3-deoxy-L-rhamnonate <=> (S)-Lactaldehyde + Pyruvate (R02261, EC 4.1.2.53). Catalysed by 2-keto-3-deoxy-L-rhamnonate aldolase: COCCADRAFT_2548.
Deoxycytidine <=> Deoxyuridine. Deoxycytidine + H2O <=> Deoxyuridine + Ammonia (R02485, EC 3.5.4.5). Catalysed by cytidine deaminase: COCCADRAFT_26575.
Deoxyuridine <=> dUMP. dUMP + H2O <=> Deoxyuridine + Orthophosphate (R02102, EC 3.1.3.5, 3.1.3.89). Catalysed by 5'-nucleotidase: COCCADRAFT_101255; 5'/3'-nucleotidase: COCCADRAFT_1034; 5'-deoxynucleotidase: COCCADRAFT_108835.
Deoxyuridine <=> Uracil. Deoxyuridine + Orthophosphate <=> Uracil + 2-Deoxy-D-ribose 1-phosphate (R02484, EC 2.4.2.1). Catalysed by purine-nucleoside phosphorylase: COCCADRAFT_99892.
Cinnamoyl-CoA <=> trans-Cinnamate. ATP + trans-Cinnamate + CoA <=> AMP + Diphosphate + Cinnamoyl-CoA (R02255, EC 6.2.1.12). Catalysed by 4-coumarate--CoA ligase: COCCADRAFT_104737, COCCADRAFT_35131, COCCADRAFT_81604, COCCADRAFT_82677, COCCADRAFT_97005.
(R)-Lactaldehyde <=> Methylglyoxal. (R)-Lactaldehyde + NAD+ <=> Methylglyoxal + NADH + H+ (R02527, EC 1.1.1.79). Catalysed by glyoxylate/hydroxypyruvate reductase: COCCADRAFT_25964.
(R)-S-Lactoylglutathione <=> Methylglyoxal. (R)-S-Lactoylglutathione <=> Glutathione + Methylglyoxal (R02530, EC 4.4.1.5). Catalysed by lactoylglutathione lyase: COCCADRAFT_80714, COCCADRAFT_8349.
Prostaglandin F2alpha <=> Prostaglandin E2. Prostaglandin F2alpha + NADP+ <=> Prostaglandin E2 + NADPH + H+ (R02581, EC 1.1.1.184, 1.1.1.189). Catalysed by carbonyl reductase 1: COCCADRAFT_31994, COCCADRAFT_38538.
N-Trimethyl-2-aminoethylphosphonate <=> CMP-N-trimethyl-2-aminoethylphosphonate. CTP + N-Trimethyl-2-aminoethylphosphonate <=> Diphosphate + CMP-N-trimethyl-2-aminoethylphosphonate (R02590, EC 2.7.7.15). Catalysed by choline-phosphate cytidylyltransferase: COCCADRAFT_89759.
beta-D-Fructose 6-phosphate <=> alpha-D-Glucose 6-phosphate. alpha-D-Glucose 6-phosphate <=> beta-D-Fructose 6-phosphate (R02740, EC 5.3.1.9). Catalysed by glucose-6-phosphate isomerase: COCCADRAFT_90114.
2-Deoxy-D-ribose 5-phosphate <=> D-Glyceraldehyde 3-phosphate. 2-Deoxy-D-ribose 5-phosphate <=> D-Glyceraldehyde 3-phosphate + Acetaldehyde (R01066, EC 4.1.2.4). Catalysed by deoxyribose-phosphate aldolase: COCCADRAFT_3936.
2-Deoxy-D-ribose 5-phosphate <=> Deoxyribose. 2-Deoxy-D-ribose 5-phosphate + ADP <=> Deoxyribose + ATP (R02750, EC 2.7.1.15). Catalysed by ribokinase: COCCADRAFT_28305.
3-Oxoacyl-[acyl-carrier protein] <=> (3R)-3-Hydroxyacyl-[acyl-carrier protein]. (3R)-3-Hydroxyacyl-[acyl-carrier protein] + NADP+ <=> 3-Oxoacyl-[acyl-carrier protein] + NADPH + H+ (R02767, EC 1.1.1.100). Catalysed by 3-oxoacyl-[acyl-carrier protein] reductase: COCCADRAFT_37913, COCCADRAFT_86473.
XTP <=> Xanthosine 5'-phosphate. XTP + H2O <=> Xanthosine 5'-phosphate + Diphosphate (R02720, EC 3.6.1.66). Catalysed by XTP/dITP diphosphohydrolase: COCCADRAFT_83865.
5-Hydroxyindoleacetaldehyde <=> Serotonin. Serotonin + H2O + Oxygen <=> 5-Hydroxyindoleacetaldehyde + Ammonia + Hydrogen peroxide (R02908, EC 1.4.3.4). Catalysed by monoamine oxidase: COCCADRAFT_105976.
Pantetheine <=> Pantetheine 4'-phosphate. ATP + Pantetheine <=> ADP + Pantetheine 4'-phosphate (R02971, EC 2.7.1.33). Catalysed by type II pantothenate kinase: COCCADRAFT_3598.
Leukotriene B4 <=> Leukotriene A4. Leukotriene A4 + H2O <=> Leukotriene B4 (R03057, EC 3.3.2.6). Catalysed by leukotriene-A4 hydrolase: COCCADRAFT_7048.
